Glyoxylate and dicarboxylate metabolism - Bradyrhizobium brasilense 5G1B
KEGG pathway baut00630
Organism: Bradyrhizobium brasilense 5G1B (Prokaryotes > Bacteria > Alphaproteobacteria > Bradyrhizobium)
The steps and any description are KEGG's general ones. This genome's genes are matched to them by orthology.
Class: Metabolism > Carbohydrate metabolism

[Glyoxylate cycle (module M00012, complete in this genome)]
1) Acetyl-CoA + Oxaloacetate <=> Citrate. Citrate + CoA <=> Acetyl-CoA + H2O + Oxaloacetate (R00351, EC 2.3.3.1). Catalysed by citrate synthase: gltA (QA635_21215), QA635_40565, QA635_40570.
2) Citrate <=> cis-Aconitate. Citrate <=> cis-Aconitate + H2O (R01325, EC 4.2.1.3). Catalysed by aconitate hydratase A / 2-methylisocitrate dehydratase: acnA (QA635_02095).
3) cis-Aconitate <=> Isocitrate. Isocitrate <=> cis-Aconitate + H2O (R01900, EC 4.2.1.3). Catalysed by aconitate hydratase A / 2-methylisocitrate dehydratase: acnA.
4) Isocitrate => Glyoxylate. Isocitrate <=> Succinate + Glyoxylate (R00479, EC 4.1.3.1). Catalysed by isocitrate/methylisocitrate lyase: QA635_31350.
5) Acetyl-CoA + Glyoxylate => (S)-Malate. (S)-Malate + CoA <=> Acetyl-CoA + H2O + Glyoxylate (R00472, EC 2.3.3.9). Catalysed by malate synthase: QA635_37940. Alternatively: L-Malyl-CoA <=> Acetyl-CoA + Glyoxylate (R00473, EC 4.1.3.24). Catalysed by malyl-CoA/(S)-citramalyl-CoA lyase: QA635_20755. Then: L-Malyl-CoA + H2O <=> (S)-Malate + CoA (R10612). No gene is listed for this reaction.
6) (S)-Malate <=> Oxaloacetate. (S)-Malate + NAD+ <=> Oxaloacetate + NADH + H+ (R00342, EC 1.1.1.37). Catalysed by malate dehydrogenase: mdh (QA635_02140).

[Propanoyl-CoA metabolism, propanoyl-CoA => succinyl-CoA (module M00741, complete in this genome)]
1) Propanoyl-CoA => (S)-Methylmalonyl-CoA. ATP + Propanoyl-CoA + HCO3- <=> ADP + Orthophosphate + (S)-Methylmalonyl-CoA (R01859, EC 6.4.1.3). Catalysed by propionyl-CoA carboxylase alpha subunit: QA635_19420; propionyl-CoA carboxylase beta subunit: QA635_19080; acetyl-CoA/propionyl-CoA/long-chain acyl-CoA carboxylase, biotin carboxylase, biotin carboxyl carrier protein: QA635_32140.
2) (S)-Methylmalonyl-CoA => (R)-Methylmalonyl-CoA. (R)-Methylmalonyl-CoA <=> (S)-Methylmalonyl-CoA (R02765, EC 5.1.99.1). Catalysed by methylmalonyl-CoA/ethylmalonyl-CoA epimerase: mce (QA635_21020).
3) (R)-Methylmalonyl-CoA <=> Succinyl-CoA (R00833, EC 5.4.99.2). Catalysed by methylmalonyl-CoA mutase: QA635_28170, scpA (QA635_28180).

[Photorespiration (module M00532, partly present)]
1) D-Ribulose 1,5-bisphosphate => 2-Phosphoglycolate + 3-Phospho-D-glycerate. D-Ribulose 1,5-bisphosphate + Oxygen <=> 3-Phospho-D-glycerate + 2-Phosphoglycolate (R03140, EC 4.1.1.39). Catalysed by ribulose-bisphosphate carboxylase large chain: QA635_27175; ribulose-bisphosphate carboxylase small chain: QA635_27170.
2) 2-Phosphoglycolate => Glycolate. 2-Phosphoglycolate + H2O <=> Glycolate + Orthophosphate (R01334, EC 3.1.3.18). Catalysed by phosphoglycolate phosphatase: QA635_13045, QA635_25910, QA635_31445.
3) Glycolate + Oxygen <=> Glyoxylate + Hydrogen peroxide (R00475, EC 1.1.3.15). Catalysed by glycolate dehydrogenase FAD-linked subunit: QA635_36270; glycolate dehydrogenase FAD-binding subunit: QA635_36245; glycolate dehydrogenase iron-sulfur subunit: glcF (QA635_36240).
4) Hydrogen peroxide => Oxygen. 2 Hydrogen peroxide <=> Oxygen + 2 H2O (R00009, EC 1.11.1.6). Catalysed by catalase: QA635_09605.
5) From the product of step 3: Glyoxylate + L-Glutamate => 2-Oxoglutarate + Glycine. Glycine + 2-Oxoglutarate <=> Glyoxylate + L-Glutamate (R00372, EC 2.6.1.44, 2.6.1.-). Catalysed by alanine-glyoxylate transaminase / serine-glyoxylate transaminase / serine-pyruvate transaminase: QA635_02555, QA635_15390, QA635_15400; 2-aminoadipate transaminase: QA635_30885.
* Alternative to step 5: Glyoxylate => Glycine. L-Alanine + Glyoxylate <=> Pyruvate + Glycine (R00369, EC 2.6.1.44, 2.6.1.-). Catalysed by alanine-glyoxylate transaminase / serine-glyoxylate transaminase / serine-pyruvate transaminase: QA635_02555, QA635_15390, QA635_15400; 2-aminoadipate transaminase: QA635_30885.
6) Glycine => L-Serine. 5,10-Methylenetetrahydrofolate + Glycine + H2O <=> Tetrahydrofolate + L-Serine (R00945, EC 2.1.2.1). Catalysed by glycine hydroxymethyltransferase: glyA (QA635_20390), glyA (QA635_21280).
7) L-Serine + Glyoxylate <=> Hydroxypyruvate + Glycine (R00588, EC 2.6.1.45). Catalysed by alanine-glyoxylate transaminase / serine-glyoxylate transaminase / serine-pyruvate transaminase: QA635_02555, QA635_15390, QA635_15400.
8) Hydroxypyruvate => D-Glycerate. D-Glycerate + NAD+ <=> Hydroxypyruvate + NADH + H+ (R01388, EC 1.1.1.26, 1.1.1.81). Catalysed by glyoxylate reductase: QA635_00315; glyoxylate/hydroxypyruvate reductase: QA635_37270. Alternatively: D-Glycerate + NADP+ <=> Hydroxypyruvate + NADPH + H+ (R01392, EC 1.1.1.79, 1.1.1.81). Catalysed by glyoxylate/hydroxypyruvate reductase: QA635_37270.
9) D-Glycerate => 3-Phospho-D-glycerate. Reaction R01514. No gene is listed for this step.
10) From the product of step 7: Glycine => Ammonia. Glycine + Tetrahydrofolate + NAD+ <=> 5,10-Methylenetetrahydrofolate + Ammonia + CO2 + NADH + H+ (R01221, EC 1.4.1.27). Catalysed by glycine cleavage system P protein (glycine dehydrogenase): gcvP (QA635_16665); dihydrolipoyl dehydrogenase: lpdA (QA635_02175), lpdA (QA635_21475); glycine cleavage system T protein (aminomethyltransferase): gcvT (QA635_16675); glycine cleavage system H protein: gcvH (QA635_16670).

[Ethylmalonyl pathway (module M00373, partly present)]
1) Acetyl-CoA => Acetoacetyl-CoA. 2 Acetyl-CoA <=> CoA + Acetoacetyl-CoA (R00238, EC 2.3.1.9). Catalysed by acetyl-CoA C-acetyltransferase: QA635_10225, QA635_14505, QA635_19165, QA635_25300, QA635_25395, QA635_28850, QA635_38570, QA635_40860.
2) Acetoacetyl-CoA => (R)-3-Hydroxybutanoyl-CoA. (R)-3-Hydroxybutanoyl-CoA + NADP+ <=> Acetoacetyl-CoA + NADPH + H+ (R01977, EC 1.1.1.36). Catalysed by acetoacetyl-CoA reductase: phbB (QA635_30575), phbB (QA635_40855).
3) (R)-3-Hydroxybutanoyl-CoA => Crotonoyl-CoA. (R)-3-Hydroxybutanoyl-CoA <=> Crotonoyl-CoA + H2O (R03027, EC 4.2.1.55). Catalysed by 3-hydroxybutyryl-CoA dehydratase: QA635_28355.
4) Crotonoyl-CoA => (2S)-Ethylmalonyl-CoA. (2S)-Ethylmalonyl-CoA + NADP+ <=> Crotonoyl-CoA + CO2 + NADPH + H+ (R09291, EC 1.3.1.85). Catalysed by crotonyl-CoA carboxylase/reductase: ccrA (QA635_32920).
5) (2S)-Ethylmalonyl-CoA <=> (2R)-Ethylmalonyl-CoA (R09979, EC 5.1.99.1). Catalysed by methylmalonyl-CoA/ethylmalonyl-CoA epimerase: mce.
6) (2R)-Ethylmalonyl-CoA => (2S)-Methylsuccinyl-CoA. Reaction R09292. No gene is listed for this step.
7) (2S)-Methylsuccinyl-CoA => 2-Methylfumaryl-CoA. Reaction R09293. No gene is listed for this step.
8) 2-Methylfumaryl-CoA => L-erythro-3-Methylmalyl-CoA. Reaction R05076. No gene is listed for this step.
9) L-erythro-3-Methylmalyl-CoA => Propanoyl-CoA + Glyoxylate. Propanoyl-CoA + Glyoxylate <=> L-erythro-3-Methylmalyl-CoA (R00934, EC 4.1.3.24). Catalysed by malyl-CoA/(S)-citramalyl-CoA lyase: QA635_20755.
10) Glyoxylate <=> L-Malyl-CoA. Reaction R00473 (QA635_20755), as in step 5 of module M00012.
11) L-Malyl-CoA => (S)-Malate. Reaction R10612. No gene is listed for this step.
12) From the product of step 9: Propanoyl-CoA => (S)-Methylmalonyl-CoA. Reaction R01859 (QA635_19420, QA635_19080, QA635_32140), as in step 1 of module M00741.
13) (S)-Methylmalonyl-CoA => (R)-Methylmalonyl-CoA. Reaction R02765 (mce), as in step 2 of module M00741.
14) (R)-Methylmalonyl-CoA => Succinyl-CoA. Reaction R00833 (QA635_28170, scpA), as in step 3 of module M00741.

[Further reactions]
* Glyoxylate => 2-Hydroxy-3-oxopropanoate. 2 Glyoxylate <=> 2-Hydroxy-3-oxopropanoate + CO2 (R00013, EC 4.1.1.47). Catalysed by tartronate-semialdehyde synthase: gcl (QA635_26485).
* Formate <=> CO2. Formate + NAD+ <=> H+ + CO2 + NADH (R00519, EC 1.17.1.9). Catalysed by formate dehydrogenase major subunit: QA635_08105, fdhF (QA635_14140), QA635_26230, fdhF (QA635_27580); formate dehydrogenase iron-sulfur subunit: fdh3B (QA635_08110), fdh3B (QA635_26225), QA635_27575; formate dehydrogenase subunit delta: QA635_27590; formate dehydrogenase subunit gamma: QA635_08115, QA635_26220, QA635_27570; formate dehydrogenase beta subunit: QA635_14135.
* Oxalyl-CoA => Formyl-CoA. Oxalyl-CoA <=> Formyl-CoA + CO2 (R01908, EC 4.1.1.8). Catalysed by oxalyl-CoA decarboxylase: oxc (QA635_27430).
* Formyl-CoA => Oxalyl-CoA + Formate. Formyl-CoA + Oxalate <=> Formate + Oxalyl-CoA (R07290, EC 2.8.3.16). Catalysed by formyl-CoA transferase: frc (QA635_27435).
* Glycolate <=> Glyoxylate. Glycolate + NADP+ <=> Glyoxylate + NADPH + H+ (R00465, EC 1.1.1.79). Catalysed by glyoxylate/hydroxypyruvate reductase: QA635_37270.
* Glycolate => Glyoxylate. Glycolate + Acceptor <=> Glyoxylate + Reduced acceptor (R00476, EC 1.1.99.14). Catalysed by glycolate dehydrogenase FAD-linked subunit: QA635_36270; glycolate dehydrogenase FAD-binding subunit: QA635_36245; glycolate dehydrogenase iron-sulfur subunit: glcF.
* Glycolate <=> Glyoxylate. Glycolate + NAD+ <=> Glyoxylate + NADH + H+ (R00717, EC 1.1.1.26). Catalysed by glyoxylate reductase: QA635_00315.
* L-Glutamate => L-Glutamine. ATP + L-Glutamate + Ammonia <=> ADP + Orthophosphate + L-Glutamine (R00253, EC 6.3.1.2). Catalysed by glutamine synthetase: QA635_04825, QA635_14430, glnA (QA635_20725), QA635_24070, QA635_31800, QA635_33755.
* Hydroxypyruvate <=> 2-Hydroxy-3-oxopropanoate (R01394, EC 5.3.1.22). Catalysed by hydroxypyruvate isomerase: hyi (QA635_26480).
* D-Glycerate <=> 2-Hydroxy-3-oxopropanoate. D-Glycerate + NAD+ <=> 2-Hydroxy-3-oxopropanoate + NADH + H+ (R01745, EC 1.1.1.60). Catalysed by 2-hydroxy-3-oxopropionate reductase: QA635_26475.
* D-Glycerate <=> 2-Hydroxy-3-oxopropanoate. D-Glycerate + NADP+ <=> 2-Hydroxy-3-oxopropanoate + NADPH + H+ (R01747, EC 1.1.1.60). Catalysed by 2-hydroxy-3-oxopropionate reductase: QA635_26475.
* D-Glycerate => 2-Phospho-D-glycerate. D-Glycerate + ATP <=> 2-Phospho-D-glycerate + ADP (R08572, EC 2.7.1.165). Catalysed by glycerate 2-kinase: QA635_26515, QA635_39330.
* Acetate => Acetyl-CoA. ATP + Acetate + CoA <=> AMP + Diphosphate + Acetyl-CoA (R00235, EC 6.2.1.1). Catalysed by acetyl-CoA synthetase: acs (QA635_01445), QA635_25230, QA635_34040, QA635_35620.
* 4-Hydroxy-2-oxoglutarate <=> Pyruvate + Glyoxylate (R00470, EC 4.1.3.42). Catalysed by 2-dehydro-3-deoxyphosphogluconate aldolase / (4S)-4-hydroxy-2-oxoglutarate aldolase: eda (QA635_25400).
* N-Formylderivatives => Formate. Formamide + H2O <=> Formate + Ammonia (R00524, EC 3.5.1.49). Catalysed by formamidase: QA635_26950; formamidase: QA635_30035.
* N-Formylderivatives => Formate. 10-Formyltetrahydrofolate + H2O <=> Formate + Tetrahydrofolate (R00944, EC 3.5.1.10). Catalysed by formyltetrahydrofolate deformylase: purU (QA635_15710).
* meso-Tartaric acid <=> 2-Hydroxy-3-oxosuccinate. meso-Tartaric acid + NAD+ <=> 2-Hydroxy-3-oxosuccinate + NADH + H+ (R02545, EC 1.1.1.93). Catalysed by tartrate dehydrogenase/decarboxylase / D-malate dehydrogenase: QA635_28940, QA635_37155.
* (R,R)-Tartaric acid <=> 2-Hydroxy-3-oxosuccinate. (R,R)-Tartaric acid + NAD+ <=> 2-Hydroxy-3-oxosuccinate + NADH + H+ (R06180, EC 1.1.1.93). Catalysed by tartrate dehydrogenase/decarboxylase / D-malate dehydrogenase: QA635_28940, QA635_37155.

[Compounds on the reference map, across all species]
Oxygen; CO2; Ammonia; Pyruvate; Acetyl-CoA; L-Glutamate; 2-Oxoglutarate; Hydrogen peroxide; Acetate; Oxaloacetate; Glycine; Succinate; Glyoxylate; L-Aspartate; Formate; L-Glutamine; L-Serine; Succinyl-CoA; Propanoyl-CoA; Glycerone phosphate; Butanoyl-CoA; (S)-Malate; Citrate; Glycolate; Hydroxypyruvate; 3-Phospho-D-glycerate; Oxalate; D-Glycerate; Glycolaldehyde; Isocitrate; Oxalyl-CoA; Acetoacetyl-CoA; cis-Aconitate; meso-Tartaric acid; 2-Phospho-D-glycerate; (S)-Methylmalonyl-CoA; Formyl-CoA; Crotonoyl-CoA; Pentanoyl-CoA; (R,R)-Tartaric acid; Dihydroxyfumarate; 2-Phosphoglycolate; 4-Hydroxy-2-oxoglutarate; 2-Hydroxy-3-oxopropanoate; D-Ribulose 1,5-bisphosphate; (R)-Methylmalonyl-CoA; Ethylene glycol; Mesaconate; 3-Ethylmalate; 3-Oxalomalate; 3-Propylmalate; Formyl phosphate; 2-Hydroxy-3-oxoadipate; 2-Hydroxy-3-oxosuccinate; trans-2,3-Epoxysuccinate; (R)-3-Hydroxybutanoyl-CoA; L-threo-3-Methylaspartate; L-Malyl-CoA; Iminoaspartate; L-erythro-3-Methylmalyl-CoA; 2-Methylfumaryl-CoA; N-Formylderivatives; (2S)-Ethylmalonyl-CoA; (2S)-Methylsuccinyl-CoA; D-erythro-3-Hydroxyaspartate; (2R)-Ethylmalonyl-CoA; D-Ribulose 1-phosphate

[Modules complete in this genome]
* Glyoxylate cycle (M00012)
* Propanoyl-CoA metabolism, propanoyl-CoA => succinyl-CoA (M00741)
* Glycine cleavage system (M00621)

[Related pathways]
* Glycolysis / Gluconeogenesis; Citrate cycle (TCA cycle); Pentose phosphate pathway; Ascorbate and aldarate metabolism; Fatty acid degradation; Purine metabolism; Alanine, aspartate and glutamate metabolism; Glycine, serine and threonine metabolism; Cysteine and methionine metabolism; Pyruvate metabolism; Carbon fixation by Calvin cycle; Vitamin B6 metabolism; Nitrogen metabolism
